Organism: Homo sapiens
Category: Metabolic

Summary:
A triglyceride (TG, triacylglycerol, TAG, or triacylglyceride) is an ester derived from glycerol and three fatty acids. Triglycerides are the main constituents of body fat in humans and other animals, as well as vegetable fat. They are also present in the blood to enable the bidirectional transference of adipose fat and blood glucose from the liver, and are a major component of human skin oils. (Wikipedia) De novo biosynthesis of triglycerides is also known as the phosphatidic acid pathway, and it is mainly associated with the liver and adipose tissue. All membrane-localized enzymes are coloured dark green in the image. First, dihydroxyacetone phosphate (or glycerone phosphate) from glycolysis is used by the cytosolic enzyme glycerol-3-phosphate dehydrogenase [NAD(+)] to synthesize sn-glycerol 3-phosphate. Second, the mitochondrial outer membrane enzyme glycerol-3-phosphate acyltransferase esterifies an acyl-group to the sn-1 position of sn-glycerol 3-phosphate to form 1-acyl-sn-glycerol 3-phosphate (lysophosphatidic acid or LPA). The next three steps are localized to the endoplasmic reticulum membrane. The enzyme 1-acyl-sn-glycerol-3-phosphate acyltransferase converts LPA into phosphatidic acid (1,2-diacyl-sn-glycerol 3-phosphate) by esterifying an acyl-group to the sn-2 position of the glycerol backbone. Next, magnesium-dependent phosphatidate phosphatase catalyzes the conversion of phosphatidic acid into diacylglycerol. Last, the enzyme diacylglycerol O-acyltransferase synthesizes triacylglycerol from diacylglycerol and a fatty acyl-CoA.

Proteins:
Glycerol-3-phosphate acyltransferase 1, mitochondrial (GPAM, Q9HCL2); Glycerol-3-phosphate dehydrogenase [NAD(+)], cytoplasmic (GPD1, P21695); 1-acyl-sn-glycerol-3-phosphate acyltransferase alpha (AGPAT1, Q99943); Diacylglycerol O-acyltransferase 1 (DGAT1, O75907); Phosphatidate phosphatase LPIN1 (LPIN1, Q14693)

Metabolites:
Anteisoheneicosanoyl-CoA; Anteisotridecanoyl-CoA; Coenzyme A; DG(21:0/a-21:0/0:0); Dihydroxyacetone phosphate; Glycerol 3-phosphate; Heneicosanoyl-CoA; Hydrogen Ion; LPA(21:0/0:0); NAD; NADH; PA(21:0/a-21:0); Phosphate; TG(21:0/a-21:0/a-13:0); Water

Steps:
1. NADH + Dihydroxyacetone phosphate + Hydrogen Ion => NAD + Glycerol 3-phosphate; enzyme: Glycerol-3-phosphate dehydrogenase [NAD(+)], cytoplasmic (GPD1)
2. Heneicosanoyl-CoA + Glycerol 3-phosphate => Coenzyme A + LPA(21:0/0:0); enzyme: Glycerol-3-phosphate acyltransferase 1, mitochondrial (GPAM)
3. Anteisoheneicosanoyl-CoA + LPA(21:0/0:0) => Coenzyme A + PA(21:0/a-21:0); enzyme: 1-acyl-sn-glycerol-3-phosphate acyltransferase alpha (AGPAT1)
4. PA(21:0/a-21:0) + Water => DG(21:0/a-21:0/0:0) + Phosphate; enzyme: Phosphatidate phosphatase LPIN1 (LPIN1)
5. Anteisotridecanoyl-CoA + DG(21:0/a-21:0/0:0) => Coenzyme A + TG(21:0/a-21:0/a-13:0); enzyme: Diacylglycerol O-acyltransferase 1 (DGAT1)

Linked pathways:
Glycolysis via Dihydroxyacetone phosphate

References:
PMID 18238778, PMID 21873652, PMID 16214399, PMID 8944226, PMID 24549054, PMID 7772607, PMID 14702039, PMID 17974005

Pathway: De Novo Triacylglycerol Biosynthesis TG(21:0/a-21:0/a-13:0) (SMP0035617, PW036519)